A KEGG organism pathway
Organism: Klebsiella pneumoniae 30660/NJST258_1 (Prokaryotes > Bacteria > Enterobacteria > Klebsiella)
Genes are placed on KEGG's reference pathway by orthology. The organism may not use every step.

[Reactions]
* UDP-N-acetyl-alpha-D-glucosamine => UDP-N-acetyl-3-(1-carboxyvinyl)-D-glucosamine. Phosphoenolpyruvate + UDP-N-acetyl-alpha-D-glucosamine <=> UDP-N-acetyl-3-(1-carboxyvinyl)-D-glucosamine + Orthophosphate (R00660, EC 2.5.1.7). Catalysed by UDP-N-acetylglucosamine 1-carboxyvinyltransferase: KPNJ1_00552.
* UDP-N-acetyl-3-(1-carboxyvinyl)-D-glucosamine => UDP-N-acetylmuramate. UDP-N-acetylmuramate + NAD+ <=> UDP-N-acetyl-3-(1-carboxyvinyl)-D-glucosamine + NADH + H+ (R03191, EC 1.3.1.98). Catalysed by UDP-N-acetylmuramate dehydrogenase: KPNJ1_05244.
* UDP-N-acetylmuramate => UDP-N-acetylmuramoyl-L-alanine. ATP + UDP-N-acetylmuramate + L-Alanine <=> ADP + Orthophosphate + UDP-N-acetylmuramoyl-L-alanine (R03193, EC 6.3.2.8). Catalysed by UDP-N-acetylmuramate--alanine ligase: KPNJ1_04640.
* UDP-N-acetylmuramoyl-L-alanine => UDP-N-acetylmuramoyl-L-alanyl-D-glutamate. ATP + UDP-N-acetylmuramoyl-L-alanine + D-Glutamate <=> ADP + Orthophosphate + UDP-N-acetylmuramoyl-L-alanyl-D-glutamate (R02783, EC 6.3.2.9). Catalysed by UDP-N-acetylmuramoylalanine--D-glutamate ligase: KPNJ1_04643.
* UDP-N-acetylmuramoyl-L-alanyl-gamma-D-glutamyl-L-lysine + D-Alanyl-D-alanine => UDPMurNAc(oyl-L-Ala-D-gamma-Glu-L-Lys-D-Ala-D-Ala). ATP + UDP-N-acetylmuramoyl-L-alanyl-gamma-D-glutamyl-L-lysine + D-Alanyl-D-alanine <=> ADP + Orthophosphate + UDPMurNAc(oyl-L-Ala-D-gamma-Glu-L-Lys-D-Ala-D-Ala) (R04573, EC 6.3.2.10). Catalysed by UDP-N-acetylmuramoyl-tripeptide--D-alanyl-D-alanine ligase: KPNJ1_04645.
* UDPMurNAc(oyl-L-Ala-D-gamma-Glu-L-Lys-D-Ala-D-Ala) + di-trans,poly-cis-Undecaprenyl phosphate => MurAc(oyl-L-Ala-D-gamma-Glu-L-Lys-D-Ala-D-Ala)-diphospho-undecaprenol. UDPMurNAc(oyl-L-Ala-D-gamma-Glu-L-Lys-D-Ala-D-Ala) + di-trans,poly-cis-Undecaprenyl phosphate <=> UMP + MurAc(oyl-L-Ala-D-gamma-Glu-L-Lys-D-Ala-D-Ala)-diphospho-undecaprenol (R05629, EC 2.7.8.13). Catalysed by phospho-N-acetylmuramoyl-pentapeptide-transferase: KPNJ1_04644.
* MurAc(oyl-L-Ala-D-gamma-Glu-L-Lys-D-Ala-D-Ala)-diphospho-undecaprenol => Undecaprenyl-diphospho-N-acetylmuramoyl-(N-acetylglucosamine)-L-alanyl-gamma-D-glutamyl-L-lysyl-D-alanyl-D-alanine. MurAc(oyl-L-Ala-D-gamma-Glu-L-Lys-D-Ala-D-Ala)-diphospho-undecaprenol + UDP-N-acetyl-alpha-D-glucosamine <=> Undecaprenyl-diphospho-N-acetylmuramoyl-(N-acetylglucosamine)-L-alanyl-gamma-D-glutamyl-L-lysyl-D-alanyl-D-alanine + UDP (R05662, EC 2.4.1.227). Catalysed by UDP-N-acetylglucosamine--N-acetylmuramyl-(pentapeptide) pyrophosphoryl-undecaprenol N-acetylglucosamine transferase: KPNJ1_04641.
* UDP-N-acetylmuramoyl-L-alanyl-D-glutamate => UDP-N-acetylmuramoyl-L-alanyl-gamma-D-glutamyl-meso-2,6-diaminopimelate. ATP + UDP-N-acetylmuramoyl-L-alanyl-D-glutamate + meso-2,6-Diaminoheptanedioate <=> ADP + Orthophosphate + UDP-N-acetylmuramoyl-L-alanyl-gamma-D-glutamyl-meso-2,6-diaminopimelate (R02788, EC 6.3.2.13). Catalysed by UDP-N-acetylmuramoyl-L-alanyl-D-glutamate--2,6-diaminopimelate ligase: KPNJ1_04646.
* UDP-N-acetylmuramoyl-L-alanyl-gamma-D-glutamyl-meso-2,6-diaminopimelate + D-Alanyl-D-alanine => UDP-N-acetylmuramoyl-L-alanyl-D-glutamyl-6-carboxy-L-lysyl-D-alanyl-D-alanine. ATP + UDP-N-acetylmuramoyl-L-alanyl-gamma-D-glutamyl-meso-2,6-diaminopimelate + D-Alanyl-D-alanine <=> ADP + Orthophosphate + UDP-N-acetylmuramoyl-L-alanyl-D-glutamyl-6-carboxy-L-lysyl-D-alanyl-D-alanine (R04617, EC 6.3.2.10). Catalysed by UDP-N-acetylmuramoyl-tripeptide--D-alanyl-D-alanine ligase: KPNJ1_04645.
* UDP-N-acetylmuramoyl-L-alanyl-D-glutamyl-6-carboxy-L-lysyl-D-alanyl-D-alanine + di-trans,poly-cis-Undecaprenyl phosphate => Undecaprenyl-diphospho-N-acetylmuramoyl-L-alanyl-D-glutamyl-meso-2,6-diaminopimeloyl-D-alanyl-D-alanine. UDP-N-acetylmuramoyl-L-alanyl-D-glutamyl-6-carboxy-L-lysyl-D-alanyl-D-alanine + di-trans,poly-cis-Undecaprenyl phosphate <=> UMP + Undecaprenyl-diphospho-N-acetylmuramoyl-L-alanyl-D-glutamyl-meso-2,6-diaminopimeloyl-D-alanyl-D-alanine (R05630, EC 2.7.8.13). Catalysed by phospho-N-acetylmuramoyl-pentapeptide-transferase: KPNJ1_04644.
* Undecaprenyl-diphospho-N-acetylmuramoyl-L-alanyl-D-glutamyl-meso-2,6-diaminopimeloyl-D-alanyl-D-alanine => Undecaprenyl-diphospho-N-acetylmuramoyl-(N-acetylglucosamine)-L-alanyl-D-glutamyl-meso-2,6-diaminopimeloyl-D-alanyl-D-alanine. Undecaprenyl-diphospho-N-acetylmuramoyl-L-alanyl-D-glutamyl-meso-2,6-diaminopimeloyl-D-alanyl-D-alanine + UDP-N-acetyl-alpha-D-glucosamine <=> Undecaprenyl-diphospho-N-acetylmuramoyl-(N-acetylglucosamine)-L-alanyl-D-glutamyl-meso-2,6-diaminopimeloyl-D-alanyl-D-alanine + UDP (R05032, EC 2.4.1.227). Catalysed by UDP-N-acetylglucosamine--N-acetylmuramyl-(pentapeptide) pyrophosphoryl-undecaprenol N-acetylglucosamine transferase: KPNJ1_04641.
* UDP-N-acetyl-3-(1-carboxyvinyl)-D-glucosamine => UDP-N-acetylmuramate. UDP-N-acetylmuramate + NADP+ <=> UDP-N-acetyl-3-(1-carboxyvinyl)-D-glucosamine + NADPH + H+ (R03192, EC 1.3.1.98). Catalysed by UDP-N-acetylmuramate dehydrogenase: KPNJ1_05244.
* D-Alanine <=> D-Alanyl-D-alanine. ATP + 2 D-Alanine <=> ADP + Orthophosphate + D-Alanyl-D-alanine (R01150, EC 6.3.2.4). Catalysed by D-alanine-D-alanine ligase: KPNJ1_04378, KPNJ1_04639.
* trans,trans-Farnesyl diphosphate => di-trans,poly-cis-Undecaprenyl diphosphate. trans,trans-Farnesyl diphosphate + 8 Isopentenyl diphosphate <=> di-trans,poly-cis-Undecaprenyl diphosphate + 8 Diphosphate (R06447, EC 2.5.1.31). Catalysed by undecaprenyl diphosphate synthase: KPNJ1_04533.
* di-trans,poly-cis-Undecaprenyl diphosphate => di-trans,poly-cis-Undecaprenyl phosphate. di-trans,poly-cis-Undecaprenyl diphosphate + H2O <=> di-trans,poly-cis-Undecaprenyl phosphate + Orthophosphate (R05627, EC 3.6.1.27). Catalysed by undecaprenyl-diphosphatase: KPNJ1_00705; undecaprenyl-diphosphatase: KPNJ1_03701.

[Other genes on the map]
* KPNJ1_00534: Monofunctional biosynthetic peptidoglycan transglycosylase [K03814; EC 2.4.99.28]
* KPNJ1_00368: hypothetical protein [K05366; EC 2.4.99.28, 3.4.16.4]
* KPNJ1_04556: Peptidoglycan glycosyltransferase [K05365; EC 2.4.99.28, 3.4.16.4]
* KPNJ1_01432: Penicillin-binding protein 1C [K05367; EC 2.4.99.28]
* KPNJ1_02667: Cell elongation specific D,D-transpeptidase [K05515; EC 3.4.16.4]
* KPNJ1_03911: Cell elongation specific D,D-transpeptidase [K05515; EC 3.4.16.4]
* KPNJ1_02087: Peptidoglycan glycosyltransferase [K03587; EC 3.4.16.4]
* KPNJ1_04647: hypothetical protein [K03587; EC 3.4.16.4]
* KPNJ1_03703: D-alanyl-D-alanine serine-type carboxypeptidase [K07258; EC 3.4.16.4]
* KPNJ1_03914: D-alanyl-D-alanine serine-type carboxypeptidase [K07258; EC 3.4.16.4]
* KPNJ1_01907: D-alanyl-D-alanine serine-type carboxypeptidase [K07258; EC 3.4.16.4]
* KPNJ1_00559: D-alanyl-meso-diaminopimelate endopeptidase [K07259; EC 3.4.16.4, 3.4.21.-]

The pathway described above: Peptidoglycan biosynthesis - Klebsiella pneumoniae 30660/NJST258_1
KEGG pathway kpa00550
Class: Metabolism > Glycan biosynthesis and metabolism
